# Cysteine and methionine metabolism - Synechococcus sp. JA-2-3B'a(2-13)
KEGG pathway cyb00270
Organism: Synechococcus sp. JA-2-3B'a(2-13) (Prokaryotes > Bacteria > Cyanobacteriota > Synechococcus)
Derived from the reference map by orthology, which does not show that the pathway is active here.
Class: Metabolism > Amino acid metabolism

Cysteine and methionine are sulfur-containing amino acids. Cysteine is synthesized from serine through different pathways in different organism groups. In bacteria and plants, cysteine is converted from serine (via acetylserine) by transfer of hydrogen sulfide. In animals, methionine-derived homocysteine is used as sulfur source and its condensation product with serine (cystathionine) is converted to cysteine. Cysteine is metabolized to pyruvate in multiple routes. Methionine is an essential amino acid, which animals cannot synthesize. In bacteria and plants, methionine is synthesized from aspartate. S-Adenosylmethionine (SAM), synthesized from methionine and ATP, is a methyl group donor in many important transfer reactions including DNA methylation for regulation of gene expression. SAM may also be used to regenerate methionine in the methionine salvage pathway.

Cysteine biosynthesis, serine => cysteine (module M00021, complete in this genome):
(1) L-Serine <=> O-Acetyl-L-serine. L-Serine + Acetyl-CoA <=> O-Acetyl-L-serine + CoA (R00586, EC 2.3.1.30). Catalysed by serine O-acetyltransferase: cysE (CYB_2852).
(2) O-Acetyl-L-serine + Hydrogen sulfide => L-Cysteine. O-Acetyl-L-serine + Hydrogen sulfide <=> L-Cysteine + Acetate (R00897, EC 2.5.1.47). Catalysed by cysteine synthase: cysK (CYB_1982).

Methionine biosynthesis, aspartate => homoserine => methionine (module M00017, partly present):
(1) L-Aspartate => 4-Phospho-L-aspartate. ATP + L-Aspartate <=> ADP + 4-Phospho-L-aspartate (R00480, EC 2.7.2.4). Catalysed by aspartate kinase: CYB_0217.
(2) 4-Phospho-L-aspartate => L-Aspartate 4-semialdehyde. L-Aspartate 4-semialdehyde + Orthophosphate + NADP+ <=> 4-Phospho-L-aspartate + NADPH + H+ (R02291, EC 1.2.1.11). Catalysed by aspartate-semialdehyde dehydrogenase: asd (CYB_1568).
(3) L-Aspartate 4-semialdehyde <=> L-Homoserine. L-Homoserine + NAD+ <=> L-Aspartate 4-semialdehyde + NADH + H+ (R01773, EC 1.1.1.3). Catalysed by homoserine dehydrogenase: hom (CYB_1425). Alternatively: L-Homoserine + NADP+ <=> L-Aspartate 4-semialdehyde + NADPH + H+ (R01775, EC 1.1.1.3). Catalysed by homoserine dehydrogenase: hom.
(4) L-Homoserine <=> O-Succinyl-L-homoserine. Succinyl-CoA + L-Homoserine <=> CoA + O-Succinyl-L-homoserine (R01777, EC 2.3.1.46). Catalysed by homoserine O-acetyltransferase/O-succinyltransferase: CYB_2913.
(5) O-Succinyl-L-homoserine => L-Cystathionine. Reaction R03260. No gene is listed for this step.
(6) From the product of step 3: L-Homoserine => O-Phospho-L-homoserine. ATP + L-Homoserine <=> ADP + O-Phospho-L-homoserine (R01771, EC 2.7.1.39). Catalysed by homoserine kinase: thrB (CYB_1902).
(7) O-Phospho-L-homoserine => L-Cystathionine. Reaction R13363. No gene is listed for this step.
(8) L-Cystathionine => L-Homocysteine. Reaction R01286. No gene is listed for this step.
(9) L-Homocysteine => L-Methionine. 5-Methyltetrahydrofolate + L-Homocysteine <=> Tetrahydrofolate + L-Methionine (R00946, EC 2.1.1.13). Catalysed by 5-methyltetrahydrofolate--homocysteine methyltransferase: metH (CYB_2208). Alternatively: 5-Methyltetrahydropteroyltri-L-glutamate + L-Homocysteine <=> Tetrahydropteroyltri-L-glutamate + L-Methionine (R04405, EC 2.1.1.14). Catalysed by 5-methyltetrahydropteroyltriglutamate--homocysteine methyltransferase: metE (CYB_1886).

Methionine degradation (module M00035, partly present):
(1) L-Methionine => S-Adenosyl-L-methionine. Orthophosphate + Diphosphate + S-Adenosyl-L-methionine <=> ATP + L-Methionine + H2O (R00177, EC 2.5.1.6). Catalysed by S-adenosylmethionine synthetase: metK (CYB_2590).
(2) S-Adenosyl-L-methionine => S-Adenosyl-L-homocysteine. Reaction R04858. No gene is listed for this step.
(3) S-Adenosyl-L-homocysteine => L-Homocysteine. S-Adenosyl-L-homocysteine + H2O <=> Adenosine + L-Homocysteine (R00192, EC 3.13.2.1). Catalysed by adenosylhomocysteinase: ahcY (CYB_1751).
(4) L-Serine + L-Homocysteine => L-Cystathionine. Reaction R01290. No gene is listed for this step.

Further reactions:
S-Adenosyl-L-methionine => S-Adenosylmethioninamine. S-Adenosyl-L-methionine + H+ <=> S-Adenosylmethioninamine + CO2 (R00178, EC 4.1.1.50). Catalysed by S-adenosylmethionine decarboxylase: CYB_0057.
S-Adenosylmethioninamine => 5'-Methylthioadenosine. S-Adenosylmethioninamine + Putrescine <=> 5'-Methylthioadenosine + Spermidine (R01920, EC 2.5.1.16). Catalysed by spermidine synthase: speE (CYB_0058).
5'-Methylthioadenosine => 5-Methylthio-D-ribose. 5'-Methylthioadenosine + H2O <=> Adenine + 5-Methylthio-D-ribose (R01401, EC 3.2.2.9). Catalysed by adenosylhomocysteine nucleosidase: mtnN (CYB_1283).
5'-Methylthioadenosine => S-Methyl-5-thio-D-ribose 1-phosphate. 5'-Methylthioadenosine + Orthophosphate <=> Adenine + S-Methyl-5-thio-D-ribose 1-phosphate (R01402, EC 2.4.2.28). Catalysed by purine-nucleoside/S-methyl-5'-thioadenosine phosphorylase / adenosine deaminase: CYB_0345.
S-Adenosyl-L-homocysteine => S-Ribosyl-L-homocysteine. S-Adenosyl-L-homocysteine + H2O <=> S-Ribosyl-L-homocysteine + Adenine (R00194, EC 3.2.2.9). Catalysed by adenosylhomocysteine nucleosidase: mtnN.
L-Aspartate 4-semialdehyde => L-Homocysteine. Hydrogen sulfide + L-Aspartate 4-semialdehyde + 2 Reduced ferredoxin + 2 H+ <=> L-Homocysteine + H2O + 2 Oxidized ferredoxin (R12505, EC 2.8.1.16). Catalysed by L-aspartate semialdehyde sulfurtransferase: CYB_0133; L-aspartate semialdehyde sulfurtransferase ferredoxin: CYB_2374.
L-Homoserine => O-Acetyl-L-homoserine. Acetyl-CoA + L-Homoserine <=> CoA + O-Acetyl-L-homoserine (R01776, EC 2.3.1.31). Catalysed by homoserine O-acetyltransferase/O-succinyltransferase: CYB_2913.
2-Oxobutanoate <=> (S)-2-Aminobutanoate. (S)-2-Aminobutanoate + 2-Oxoglutarate <=> 2-Oxobutanoate + L-Glutamate (R10991, EC 2.6.1.42). Catalysed by branched-chain amino acid aminotransferase: ilvE (CYB_0479).
gamma-L-Glutamyl-L-2-aminobutyrate => Ophthalmate. ATP + gamma-L-Glutamyl-L-2-aminobutyrate + Glycine <=> ADP + Orthophosphate + Ophthalmate (R10994, EC 6.3.2.3). Catalysed by glutathione synthase: gshB (CYB_1049).
3-Sulfino-L-alanine => 3-Sulfinylpyruvate. 3-Sulfino-L-alanine + 2-Oxoglutarate <=> 3-Sulfinylpyruvate + L-Glutamate (R02619, EC 2.6.1.1). Catalysed by aspartate aminotransferase: aspC (CYB_1878).
Mercaptopyruvate => 3-Mercaptolactate. 3-Mercaptolactate + NAD+ <=> Mercaptopyruvate + NADH + H+ (R03104, EC 1.1.1.27). Catalysed by L-lactate dehydrogenase: CYB_2165.
Mercaptopyruvate => Pyruvate. Mercaptopyruvate + Thioredoxin <=> Hydrogen sulfide + Pyruvate + Thioredoxin disulfide (R03105, EC 2.8.1.2). Catalysed by thiosulfate/3-mercaptopyruvate sulfurtransferase: rhdA (CYB_2710).
L-Cysteine <=> Mercaptopyruvate. L-Cysteine + 2-Oxoglutarate <=> Mercaptopyruvate + Glutamate (R00896, EC 2.6.1.1). Catalysed by aspartate aminotransferase: aspC.
L-Cysteate <=> 3-Sulfopyruvate. L-Cysteate + 2-Oxoglutarate <=> 3-Sulfopyruvate + L-Glutamate (R02433, EC 2.6.1.1). Catalysed by aspartate aminotransferase: aspC.
3-Phosphonooxypyruvate <=> 3-Phospho-D-glycerate. 3-Phospho-D-glycerate + NAD+ <=> 3-Phosphonooxypyruvate + NADH + H+ (R01513, EC 1.1.1.95). Catalysed by D-3-phosphoglycerate dehydrogenase / 2-oxoglutarate reductase: serA (CYB_1383).
O-Phospho-L-serine => L-Cysteine. O-Phospho-L-serine + Hydrogen sulfide <=> L-Cysteine + Orthophosphate (R07274, EC 2.5.1.47). Catalysed by cysteine synthase: cysK.
O-Acetyl-L-serine => S-Sulfo-L-cysteine. O-Acetyl-L-serine + Thiosulfate <=> S-Sulfo-L-cysteine + Acetate (R03132, EC 2.5.1.144). Catalysed by S-sulfo-L-cysteine synthase (O-acetyl-L-serine-dependent): CYB_2315.

Compounds on the reference map, across all species:
S-Adenosyl-L-methionine; S-Adenosyl-L-homocysteine; Pyruvate; L-Alanine; L-Aspartate; Glutathione; Sulfate; L-Serine; L-Methionine; Sulfite; L-Cysteine; 2-Oxobutanoate; L-Homocysteine; 5'-Methylthioadenosine; L-Homoserine; Hydrogen sulfide; Thiosulfate; Methanethiol; L-Aspartate 4-semialdehyde; L-Cystine; L-Cysteate; 3-Sulfino-L-alanine; D-Cysteine; Mercaptopyruvate; O-Acetyl-L-serine; O-Phospho-L-serine; O-Acetyl-L-homoserine; O-Succinyl-L-homoserine; S-Adenosylmethioninamine; 4-Methylthio-2-oxobutanoic acid; 1-Aminocyclopropane-1-carboxylate; L-Homocystine; Thiocysteine; Dehydroalanine; L-Cystathionine; L-Methionine S-oxide; 4-Phospho-L-aspartate; 5-Methylthio-D-ribose; N-Formylmethionine; S-Ribosyl-L-homocysteine; S-Methyl-5-thio-D-ribose 1-phosphate; S-Methyl-5-thio-D-ribulose 1-phosphate; Aminoacyl-L-methionine; S-Glutathionyl-L-cysteine; 3-Sulfinylpyruvate; 3-Sulfopyruvate; 3-Mercaptolactate; S-Sulfo-L-cysteine; Ethylene; 3-(Methylthio)propanoate; Sulfur dioxide; HSO3-; (S)-3-Sulfolactate; (2R)-3-Sulfolactate; 1,2-Dihydroxy-5-(methylthio)pent-1-en-3-one; 2,3-Diketo-5-methylthiopentyl-1-phosphate; 2-Hydroxy-3-keto-5-methylthiopentenyl-1-phosphate

Modules complete in this genome:
Cysteine biosynthesis, serine => cysteine (M00021)
